Glycolysis / Gluconeogenesis in Campylobacter jejuni subsp. jejuni serotype O:2 (strain NCTC 11168)
Subsystem of Path2Models BMID000000141689, a genome-scale metabolic model of Campylobacter jejuni subsp. jejuni serotype O:2 (strain NCTC 11168). It holds 24 reactions and 21 genes.
The model assigns no subsystems; reactions are grouped by the KEGG pathway of their KEGG reaction, so a group may be only a fragment of its pathway. Arrows are two-way because the pipeline did not curate directions.

reaction | equation | compartment | EC | gene rule | PMID
D-fructose-1,6-bisphosphate D-glyceraldehyde-3-phosphate-lyase (glycerone-phosphate-forming) | D-fructofuranose 1,6-bisphosphate(4-) <-> D-glyceraldehyde 3-phosphate + glycerone phosphate | intracellular | 4.1.2.13 | fba | -
D-glyceraldehyde-3-phosphate:NAD+ oxidoreductase (phosphorylating) | H(+) + NADH(2-) + 3-phosphonato-D-glyceroyl phosphate(4-) <-> D-glyceraldehyde 3-phosphate + NAD(+) + phosphate | intracellular | 1.2.1.12, 1.2.1.13, 1.2.1.59 | gapA | -
D-glyceraldehyde-3-phosphate aldose-ketose-isomerase | glycerone phosphate <-> D-glyceraldehyde 3-phosphate | intracellular | 5.3.1.1 | tpiA | -
D-glyceraldehyde-3-phosphate:NADP+ oxidoreductase (phosphorylating) | H(+) + 3-phosphonato-D-glyceroyl phosphate(4-) + NADPH <-> NADP(+) + D-glyceraldehyde 3-phosphate + phosphate | intracellular | 1.2.1.13, 1.2.1.59 | gapA | -
(S)-Lactate:NAD+ oxidoreductase | H(+) + NADH(2-) + pyruvate <-> (S)-lactate + NAD(+) | intracellular | 1.1.1.27 | ldh | -
enzyme N6-(dihydrolipoyl)lysine:NAD+ oxidoreductase | H(+) + NADH(2-) + Enzyme N6-(lipoyl)lysine <-> dihydrolipoylprotein + NAD(+) | intracellular | 1.8.1.4 | oorD or oorA or oorB or oorC | -
D-Fructose-1,6-bisphosphate 1-phosphohydrolase | H2O + D-fructofuranose 1,6-bisphosphate(4-) <-> beta-D-fructofuranose 6-phosphate(2-) + phosphate | intracellular | 3.1.3.11 | fbp | -
alpha-D-Glucose 6-phosphate ketol-isomerase | beta-D-fructofuranose 6-phosphate(2-) <-> alpha-D-glucose 6-phosphate(2-) | intracellular | 5.3.1.9 | pgi | -
alpha-D-Glucose 1-phosphate 1,6-phosphomutase | alpha-D-glucose 6-phosphate(2-) <-> alpha-D-glucose 1-phosphate(2-) | intracellular | 5.4.2.10, 5.4.2.2, 5.4.2.5, 5.4.2.6, 5.4.2.8 | Cj1407c | -
alpha-D-Glucose 6-phosphate ketol-isomerase | alpha-D-glucose 6-phosphate(2-) <-> beta-D-glucose 6-phosphate(2-) | intracellular | 5.1.3.15, 5.3.1.9 | pgi | -
D-glucose-6-phosphate aldose-ketose-isomerase | beta-D-fructofuranose 6-phosphate(2-) <-> beta-D-glucose 6-phosphate(2-) | intracellular | 5.3.1.9 | pgi | -
ATP:D-fructose-6-phosphate 1-phosphotransferase | H(+) + D-fructofuranose 1,6-bisphosphate(4-) + ADP <-> ATP + beta-D-fructofuranose 6-phosphate(2-) | intracellular | 2.7.1.11 | fbp | -
ADP:D-fructose-6-phosphate 1-phosphotransferase | H(+) + AMP + D-fructofuranose 1,6-bisphosphate(4-) <-> ADP + beta-D-fructofuranose 6-phosphate(2-) | intracellular | 2.7.1.146 | fbp | -
ATP:3-phospho-D-glycerate 1-phosphotransferase | 3-phosphonato-D-glyceroyl phosphate(4-) + ADP <-> 3-phospho-D-glycerate + ATP | intracellular | 2.7.2.3 | pgk | -
2-Phospho-D-glycerate 2,3-phosphomutase | 3-phospho-D-glycerate <-> 2-phospho-D-glycerate | intracellular | 5.4.2.1, 5.4.2.4 | pgm | -
2-phospho-D-glycerate hydro-lyase (phosphoenolpyruvate-forming) | H2O + phosphoenolpyruvate <-> 2-phospho-D-glycerate | intracellular | 4.2.1.11 | eno | -
ATP:pyruvate 2-O-phosphotransferase | pyruvate + ATP <-> H(+) + ADP + phosphoenolpyruvate | intracellular | 2.7.1.40 | pyk or ndk | -
ATP:oxaloacetate carboxy-lyase (transphosphorylating;phosphoenolpyruvate-forming) | CO(2) + ADP + phosphoenolpyruvate <-> ATP + oxaloacetate | intracellular | 4.1.1.49 | pckA | -
GTP:oxaloacetate carboxy-lyase (adding GTP;phosphoenolpyruvate-forming) | H(+) + oxaloacetate + GTP <-> CO(2) + GDP(2-) + phosphoenolpyruvate | intracellular | 4.1.1.32 | pckA | -
pyruvate:thiamin diphosphate acetaldehydetransferase (decarboxylating) | H(+) + H(+) + pyruvate + Thiamine diphosphate <-> CO(2) + 2-Hydroxyethyl-ThPP | intracellular | 1.2.4.1, 2.2.1.6, 4.1.1.1 | ilvI or ilvH | -
ITP:oxaloacetate carboxy-lyase (adding ITP; phosphoenolpyruvate-forming) | H(+) + CO(2) + phosphoenolpyruvate + IDP <-> ITP(3-) + oxaloacetate | intracellular | 4.1.1.32, 4.1.1.49 | pckA | -
pyruvate:ferredoxin 2-oxidoreductase (CoA-acetylating) | H(+) + CO(2) + reduced ferredoxin + acetyl-CoA(4-) <-> CoA + oxidized ferredoxin + pyruvate | intracellular | 1.2.7.-, 1.2.7.1 | Cj1476c | -
Acetate:CoA ligase (AMP-forming) | diphosphate(3-) + AMP + acetyl-CoA(4-) <-> CoA + acetate + ATP | intracellular | 6.2.1.1 | acs | -
Acetate:CoA ligase (ADP-forming) | CoA + acetate + ATP <-> acetyl-CoA(4-) + ADP + phosphate | intracellular | 6.2.1.13 | acs | -